CoA synthesis in Acinetobacter lwoffii ERR2221242
Subsystem of AGORA2 Acinetobacter lwoffii ERR2221242, a genome-scale metabolic model of Acinetobacter lwoffii ERR2221242, version 2.01. It holds 10 reactions and 7 genes.

1. acyl-carrier protein synthase, EC 2.7.8.7
   apoprotein + CoA → acyl carrier protein + H+ + adenosine 3,5-bismonophosphate(4-)  (cytosol)

2. 3-methyl-2-oxobutanoate hydroxymethyltransferase, EC 2.1.2.11
   3-methyl-2-oxobutanoate + H2O + 5,10-Methylenetetrahydrofolate → 2-Dehydropantoate + 5,6,7,8-Tetrahydrofolate  (cytosol)
   Genes: ERR2221242.contigs.RAST.CDS.437

3. 2 dehydropantoate 2 reductase, EC 1.1.1.169
   2-Dehydropantoate + H+ + NADPH ⇌ NADP+ + (R)-Pantoate  (cytosol)
   Genes: ERR2221242.contigs.RAST.CDS.926

4. pantothenate synthase, EC 6.3.2.1
   beta-alanine + ATP + (R)-Pantoate → AMP + H+ + (R)-Pantothenate + Diphosphate  (cytosol)
   Genes: ERR2221242.contigs.RAST.CDS.438

5. Pantothenate Kinase, EC 2.7.1.33
   ATP + (R)-Pantothenate → D-4-Phosphopantothenate + ADP + H+  (cytosol)
   Genes: ERR2221242.contigs.RAST.CDS.2653

6. Phosphopantothenate-Cysteine Ligase, EC 6.3.2.-, 6.3.2.5
   D-4-Phosphopantothenate + ATP + L-cysteine → N-((R)-4-Phosphopantothenoyl)-L-cysteine + AMP + H+ + Diphosphate  (cytosol)
   Genes: ERR2221242.contigs.RAST.CDS.1431

7. Phosphopantothenoylcysteine Decarboxylase, EC 4.1.1.36
   N-((R)-4-Phosphopantothenoyl)-L-cysteine + H+ → CO2 + Pantetheine 4-phosphate  (cytosol)
   Genes: ERR2221242.contigs.RAST.CDS.1431 and ERR2221242.contigs.RAST.CDS.1431

8. Phosphopantetheine Adenylyltransferase (Ec 2.7.7.3)
   ATP + H+ + Pantetheine 4-phosphate → Dephospho-CoA + Diphosphate  (cytosol)
   Genes: ERR2221242.contigs.RAST.CDS.3149

9. Dephospho Coenzyme A Kinase, EC 2.7.1.24
   ATP + Dephospho-CoA → ADP + CoA + H+  (cytosol)
   Genes: ERR2221242.contigs.RAST.CDS.2351

10. (R)-4-Phosphopantothenate:L-Cysteine Ligase Ec:6.3.2.5
   D-4-Phosphopantothenate + CTP + L-cysteine → N-((R)-4-Phosphopantothenoyl)-L-cysteine + CMP + H+ + Diphosphate  (cytosol)
   Genes: ERR2221242.contigs.RAST.CDS.1431

Genes: ERR2221242.contigs.RAST.CDS.2351, ERR2221242.contigs.RAST.CDS.926, ERR2221242.contigs.RAST.CDS.437, ERR2221242.contigs.RAST.CDS.438, ERR2221242.contigs.RAST.CDS.2653, ERR2221242.contigs.RAST.CDS.1431, ERR2221242.contigs.RAST.CDS.3149